Biotin metabolism - Acinetobacter sp. AS23
KEGG pathway aasz00780
Organism: Acinetobacter sp. AS23 (Prokaryotes > Bacteria > other Gammaproteobacteria > Acinetobacter)
Projected from a reference pathway through KEGG orthologs, so not all of it need apply to this organism.
Only part of this genome's gene assignments is listed here.
Class: Metabolism > Metabolism of cofactors and vitamins

Pimeloyl-ACP biosynthesis, BioC-BioH pathway, malonyl-ACP => pimeloyl-ACP (module M00572, complete in this genome)
Step 1: Malonyl-[acyl-carrier protein] => Malonyl-[acp] methyl ester. S-Adenosyl-L-methionine + Malonyl-[acyl-carrier protein] <=> S-Adenosyl-L-homocysteine + Malonyl-[acp] methyl ester (R09543, EC 2.1.1.197). Catalysed by malonyl-CoA O-methyltransferase: bioC (K6I41_15155).
Step 2: Malonyl-[acp] methyl ester => 3-Ketoglutaryl-[acp] methyl ester. Malonyl-[acp] methyl ester + Malonyl-[acyl-carrier protein] <=> 3-Ketoglutaryl-[acp] methyl ester + CO2 + Acyl-carrier protein (R10115, EC 2.3.1.41). Catalysed by 3-oxoacyl-[acyl-carrier-protein] synthase I: K6I41_18515.
Step 3: 3-Ketoglutaryl-[acp] methyl ester => 3-Hydroxyglutaryl-[acp] methyl ester. Reaction R10116.
Step 4: 3-Hydroxyglutaryl-[acp] methyl ester => Enoylglutaryl-[acp] methyl ester. Reaction R10117.
Step 5: Enoylglutaryl-[acp] methyl ester => Glutaryl-[acp] methyl ester. Enoylglutaryl-[acp] methyl ester + NADPH + H+ <=> Glutaryl-[acp] methyl ester + NADP+ (R10118, EC 1.3.1.10). Catalysed by enoyl-[acyl-carrier protein] reductase I: K6I41_16285.
Step 6: Glutaryl-[acp] methyl ester => 3-Ketopimeloyl-[acp] methyl ester. Glutaryl-[acp] methyl ester + Malonyl-[acyl-carrier protein] <=> 3-Ketopimeloyl-[acp] methyl ester + CO2 + Acyl-carrier protein (R10119, EC 2.3.1.41). Catalysed by 3-oxoacyl-[acyl-carrier-protein] synthase I: K6I41_18515.
Step 7: 3-Ketopimeloyl-[acp] methyl ester => 3-Hydroxypimeloyl-[acp] methyl ester. Reaction R10120.
Step 8: 3-Hydroxypimeloyl-[acp] methyl ester => Enoylpimeloyl-[acp] methyl ester. Reaction R10121.
Step 9: Enoylpimeloyl-[acp] methyl ester => Pimeloyl-[acyl-carrier protein] methyl ester. Enoylpimeloyl-[acp] methyl ester + NADPH + H+ <=> Pimeloyl-[acyl-carrier protein] methyl ester + NADP+ (R10122, EC 1.3.1.10). Catalysed by enoyl-[acyl-carrier protein] reductase I: K6I41_16285.
Step 10: Pimeloyl-[acyl-carrier protein] methyl ester => Pimeloyl-[acyl-carrier protein]. Reaction R09725.

Biotin biosynthesis, pimeloyl-ACP/CoA => biotin (module M00123, partly present)
Step 1: Pimeloyl-[acyl-carrier protein] => 8-Amino-7-oxononanoate. Reaction R10124.
Step 2: New starting compound: Pimeloyl-CoA => 8-Amino-7-oxononanoate. Reaction R03210.
Step 3: 8-Amino-7-oxononanoate => 7,8-Diaminononanoate. S-Adenosyl-L-methionine + 8-Amino-7-oxononanoate <=> S-Adenosyl-4-methylthio-2-oxobutanoate + 7,8-Diaminononanoate (R03231, EC 2.6.1.62). Catalysed by adenosylmethionine---8-amino-7-oxononanoate aminotransferase: bioA (K6I41_15165).
Step 4: 7,8-Diaminononanoate => Dethiobiotin. ATP + 7,8-Diaminononanoate + CO2 <=> ADP + Orthophosphate + Dethiobiotin (R03182, EC 6.3.3.3). Catalysed by dethiobiotin synthetase: bioD (K6I41_15150).
Step 5: Dethiobiotin => Biotin. Dethiobiotin + Sulfur donor + 2 S-Adenosyl-L-methionine + 2 e- + 2 H+ <=> Biotin + 2 L-Methionine + 2 5'-Deoxyadenosine (R01078, EC 2.8.1.6). Catalysed by biotin synthase: bioB (K6I41_10565).

Further reactions
8-Amino-7-(carboxyamino)nonanoate => Dethiobiotin. 8-Amino-7-(carboxyamino)nonanoate + ATP <=> Dethiobiotin + ADP + Orthophosphate (R12934, EC 6.3.3.3). Catalysed by dethiobiotin synthetase: bioD.

Modules complete in this genome
Pimeloyl-ACP biosynthesis, BioC-BioH pathway, malonyl-ACP => pimeloyl-ACP (M00572)
